Chorismate Biosynthesis (PW684915)

Organism: Fusobacterium ulcerans ATCC 49185
Category: Metabolic
Propagated by homology from PW000816

Summary
Chorismate is an intermediate in tyrosine, phenylalanine and tryptophan synthesis and a precursor for folic acid, ubiquinone, enterochelin and menaquinone. Three enzymes catalyze the first step in chorismate biosynthesis. Synthesis may be reduced by feedback inhibition of tyrosine, phenylalanine and tryptophan to the enzymes. The biosynthesis of chorismate starts with D-Erythrose-4-phosphate getting transformed into 3-deoxy-D-arabino-heptulosonate-7-phosphate through a phospho-2-dehydro-3-deoxyheptonate aldolase. This is followed by a 3-dehydroquinate synthase converting the 3-deoxy-D-arabino-heptulosonate-7-phosphate into a 3-dehydroquinate which in turn is conveted to 3-dehydroshikimate through a 3-dehydroquinate dehydratase. At this point 3-dehydroshikimate can be turned into Shikimic acid through 2 different reactions involving Quinate/shikimate dehydrogenase and shikimate dehydrogenase 2. Shikimic acid is phosphorylated by Shikimate kinase 2 into shikimate 3-phosphate. Shikimate 3- phophate and a phosphoenolpyruvic acid are then joined through a 3-phosphoshikimate 1-carboxyvinyltransferase to produce a 5-enoylpyruvyl-shikimate 3-phosphate while releasing a phosphate. This in turn produces our final product Chorismate through a chorismate synthase.